Lactobacillus reuteri strain KLR2002 (Tjmoutinho/Lactobacillus): Inositol phosphate metabolism
Organism: Limosilactobacillus reuteri
3 reactions and 2 genes.
The model file names no subsystems; reactions are grouped by the subsystem or pathway that their identifiers have in BiGG, VMH, KEGG or MetaCyc, so a group may be only a fragment of its pathway.

- H2O + Inositol 1-phosphate => Phosphate + L-Inositol in the cytosol. 1D-myo-Inositol 1-phosphate phosphohydrolase (EC 3.1.3.25), encoded by 1598_._296_._peg_._307.
- H2O + Inositol 4-phosphate => Phosphate + L-Inositol in the cytosol. 1D-myo-Inositol 4-phosphate phosphohydrolase (EC 3.1.3.25), encoded by 1598_._296_._peg_._307.
- H2O + DKDI => H+ + 5-Deoxy glucuronic acid in the cytosol. 3D-(3,5/4)-Trihydroxycyclohexane-1,2-dione acylhydrolase (decyclizing) (EC 3.7.1.-, 3.7.1.22), encoded by 1598_._296_._peg_._718.

Genes: 1598_._296_._peg_._307, 1598_._296_._peg_._718